Nitrogen cycle - Thermus thermophilus HB27
KEGG pathway tth01310
Organism: Thermus thermophilus HB27 (Prokaryotes > Bacteria > Deinococcota > Thermus)
Derived from the reference map by orthology, which does not show that the pathway is active here.
Class: Pathway map

This map is essentially the same as map00910 Nitrogen metabolism, but an emphasis here is how chemical compounds are transformed as a biogeochemical cycle and how different microorganisms are involved in specific transformation processes represented by KEGG module M numbers. They include: nitrogen fixation of converting atmospheric nitrogen to ammonia by diazotrophs, such as Rhizobium and Klebsiella, nitrification or oxidation of ammonia to nitrite and nitrate by denitrifying bacteria, such as Nitrosospira, denitrification or reduction of nitrate ultimately to molecular nitrogen by denitrifying bacteria, such as Pseudomonas, dissimilatory nitrate reduction from nitrate to ammonia by many bacteria including Enterobacteria, and annamox or anaerobic ammonium oxidation for conversion of nitrite and ammonium ion directly to molecular nitrogen by certain Planctomycetota. In the nitrogen cycle, eukaryotes are involved only in the energy-consuming assimilatory nitrate reduction. More details of organism groups responsible for each transformation step can be viewed from Taxonomy mapping.

Reactions
Nitrite => Ammonia. Ammonia + 2 H2O + 6 Oxidized ferredoxin <=> Nitrite + 6 Reduced ferredoxin + 6 H+ (R00790, EC 1.7.7.1). Catalysed by ferredoxin-nitrite reductase: TT_C0313.
